eco_cellfree (igem2016-uoft-drylab/gol_FBA): Murein Recycling
Organism: Escherichia coli str. K-12 substr. MG1655
29 reactions and 19 genes.

1. D-alanine-D-alanine dipeptidase (ALAALAD), EC 3.4.17.14
   H2O + D-Alanyl-D-alanine -> 2 D-Alanine  (all)
   Genes: ddpX

2. murein D,D-endopeptidase (murein3px4p) (periplasm) (MDDEP2pp)
   H2O + two disacharide linked murein units, tripeptide crosslinked tetrapeptide (A2pm->D-ala) (middle of chain) -> two linked disacharide tetrapeptide and tripeptide murein units (uncrosslinked, middle of chain)  (all)
   Genes: dacB or mepA or pbpG

3. murein lytic transglycosylase (murein4p3p) (periplasm) (MLTGY2pp)
   two linked disacharide tetrapeptide and tripeptide murein units (uncrosslinked, middle of chain) -> N-Acetyl-D-glucosamine(anhydrous)N-Acetylmuramyl-tetrapeptide + N-Acetyl-D-glucosamine(anhydrous)N-Acetylmuramyl-tripeptide  (all)
   Genes: emtA or mltF or mltC or slt or mltA or mltB

4. N-Acetyl-D-glucosamine(anhydrous)N-Acetylmuramyl-tripeptide amidase (AGM3PA)
   H2O + N-Acetyl-D-glucosamine(anhydrous)N-Acetylmuramyl-tripeptide -> N-Acetyl-D-glucosamine(anhydrous)N-Acetylmuramic acid + L-alanine-D-glutamate-meso-2,6-diaminoheptanedioate  (all)
   Genes: ampD

5. L-alanyl-gamma-D-glutamyl-meso-diaminopimelate hydrolase (LADGMDH)
   H2O + L-alanine-D-glutamate-meso-2,6-diaminoheptanedioate -> meso-2,6-Diaminoheptanedioate + L-alanine-D-glutamate  (all)
   Genes: mpaA

6. L-alanyl-gamma-glutamate epimerase (ALAGLUE), EC 5.1.1.20
   L-alanine-D-glutamate <-> L-alanine-L-glutamate  (all)
   Genes: ycjG

7. L-alanyl-gamma-L-glutamate peptidase (LALGP), EC 3.4.13.18
   H2O + L-alanine-L-glutamate -> L-Alanine + L-Glutamate  (all)
   Genes: pepD

8. UDP-N-acetylmuramate:L-alanyl-gamma-D-glutamyl-meso-diaminopimelate ligase (UM3PL)
   ATP + L-alanine-D-glutamate-meso-2,6-diaminoheptanedioate + UDP-N-acetylmuramate -> ADP + Phosphate + H+ + UDP-N-acetylmuramoyl-L-alanyl-D-gamma-glutamyl-meso-2,6-diaminopimelate  (all)
   Genes: mpl

9. N-Acetyl-D-glucosamine(anhydrous)N-Acetylmuramyl beta -1,4-N-acetylglucosaminidase (AGMH)
   H2O + N-Acetyl-D-glucosamine(anhydrous)N-Acetylmuramic acid -> 1,6-anhydrous-N-Acetylmuramate + N-Acetyl-D-glucosamine  (all)
   Genes: nagZ

10. N-acetylglucosamine kinase (ACGAMK), EC 2.7.1.59
   ATP + N-Acetyl-D-glucosamine -> ADP + H+ + N-Acetyl-D-glucosamine 6-phosphate  (all)
   Genes: nagK

11. 1,6-anhydrous-N-Acetylmuramate kinase (ANHMK)
   ATP + H2O + 1,6-anhydrous-N-Acetylmuramate -> N-acetylmuramate 6-phosphate + ADP + H+  (all)
   Genes: anmK

12. N-Acetyl-D-glucosamine(anhydrous)N-Acetylmuramyl-tripeptide beta -1,4-N-acetylglucosaminidase (AGM3PH)
   H2O + N-Acetyl-D-glucosamine(anhydrous)N-Acetylmuramyl-tripeptide -> 1,6-anhydrous-N-Acetylmuramyl-tripeptide + N-Acetyl-D-glucosamine  (all)
   Genes: nagZ

13. anhydrous-N-Acetylmuramyl-tripeptide amidase (AM3PA)
   H2O + 1,6-anhydrous-N-Acetylmuramyl-tripeptide -> 1,6-anhydrous-N-Acetylmuramate + L-alanine-D-glutamate-meso-2,6-diaminoheptanedioate  (all)
   Genes: ampD

14. N-Acetyl-D-glucosamine(anhydrous)N-Acetylmuramyl-tetrapeptide amidase (AGM4PA)
   H2O + N-Acetyl-D-glucosamine(anhydrous)N-Acetylmuramyl-tetrapeptide -> L-alanine-D-glutamate-meso-2,6-diaminoheptanedioate-D-alanine + N-Acetyl-D-glucosamine(anhydrous)N-Acetylmuramic acid  (all)
   Genes: ampD

15. tetrapeptide L,D-carboxypeptidase (4PCP)
   H2O + L-alanine-D-glutamate-meso-2,6-diaminoheptanedioate-D-alanine -> D-Alanine + L-alanine-D-glutamate-meso-2,6-diaminoheptanedioate  (all)
   Genes: ldcA

16. UDP-N-acetylmuramate:L-alanyl-gamma-D-glutamyl-meso-diaminopimelate-D-alanine ligase (UM4PL)
   ATP + UDP-N-acetylmuramate + L-alanine-D-glutamate-meso-2,6-diaminoheptanedioate-D-alanine -> ADP + Phosphate + H+ + UDP-N-acetylmuramoyl-L-alanyl-D-gamma-glutamyl-meso-2,6-diaminopimelate-D-alanine  (all)
   Genes: mpl

17. UDP-N-acetylmuramoyl-L-alanyl-D-gamma-glutamyl-meso-2,6-diaminopimelate-D-alanine L,D-carboxypeptidase (UM4PCP)
   H2O + UDP-N-acetylmuramoyl-L-alanyl-D-gamma-glutamyl-meso-2,6-diaminopimelate-D-alanine -> D-Alanine + UDP-N-acetylmuramoyl-L-alanyl-D-gamma-glutamyl-meso-2,6-diaminopimelate  (all)
   Genes: ldcA

18. N-Acetyl-D-glucosamine(anhydrous)N-Acetylmuramyl-tetrapeptide L,D-carboxypeptidase (AGM4PCP)
   H2O + N-Acetyl-D-glucosamine(anhydrous)N-Acetylmuramyl-tetrapeptide -> N-Acetyl-D-glucosamine(anhydrous)N-Acetylmuramyl-tripeptide + D-Alanine  (all)
   Genes: ldcA

19. N-Acetyl-D-glucosamine(anhydrous)N-Acetylmuramyl-tetrapeptide beta -1,4-N-acetylglucosaminidase (AGM4PH)
   H2O + N-Acetyl-D-glucosamine(anhydrous)N-Acetylmuramyl-tetrapeptide -> 1,6-anhydrous-N-Acetylmuramyl-tetrapeptide + N-Acetyl-D-glucosamine  (all)
   Genes: nagZ

20. anhydrous-N-Acetylmuramyl-tetrapeptide amidase (AM4PA)
   H2O + 1,6-anhydrous-N-Acetylmuramyl-tetrapeptide -> L-alanine-D-glutamate-meso-2,6-diaminoheptanedioate-D-alanine + 1,6-anhydrous-N-Acetylmuramate  (all)
   Genes: ampD

21. anhydrous-N-Acetylmuramyl-tetrapeptide L,D-carboxypeptidase (AM4PCP)
   H2O + 1,6-anhydrous-N-Acetylmuramyl-tetrapeptide -> 1,6-anhydrous-N-Acetylmuramyl-tripeptide + D-Alanine  (all)
   Genes: ldcA

22. murein D,D-endopeptidase (murein5px4p) (periplasm) (MDDEP3pp)
   H2O + two disacharide linked murein units, pentapeptide crosslinked tetrapeptide (A2pm->D-ala) (middle of chain) -> two linked disacharide pentapeptide and tetrapeptide murein units (uncrosslinked, middle of chain)  (all)
   Genes: dacB or mepA or pbpG

23. murein D,D-endopeptidase (murein4px4px4p) (periplasm) (MDDEP4pp)
   H2O + three disacharide linked murein units (tetrapeptide crosslinked tetrapeptide (A2pm->D-ala) & tetrapeptide corsslinked tetrapeptide (A2pm->D-ala)) (middle of chain) -> three disacharide linked murein units (tetrapeptide crosslinked tetrapeptide (A2pm->D-ala), one uncrosslinked tetrapaptide) (middle of chain)  (all)
   Genes: dacB or mepA or pbpG

24. murein lytic transglycosylase (murein4px4p4p) (periplasm) (MLTGY4pp)
   three disacharide linked murein units (tetrapeptide crosslinked tetrapeptide (A2pm->D-ala), one uncrosslinked tetrapaptide) (middle of chain) -> N-Acetyl-D-glucosamine(anhydrous)N-Acetylmuramyl-tetrapeptide + two disacharide linked murein units, tetrapeptide corsslinked tetrapeptide (A2pm->D-ala) (middle of chain)  (all)
   Genes: mltB or emtA or mltC or mltF or slt or mltA

25. murein D,D-endopeptidase (murein4px4p) (periplasm) (MDDEP1pp)
   H2O + two disacharide linked murein units, tetrapeptide corsslinked tetrapeptide (A2pm->D-ala) (middle of chain) -> two linked disacharide tetrapeptide murein units (uncrosslinked, middle of chain)  (all)
   Genes: dacB or mepA or pbpG

26. murein lytic transglycosylase (murein4p4p) (periplasm) (MLTGY1pp)
   two linked disacharide tetrapeptide murein units (uncrosslinked, middle of chain) -> 2 N-Acetyl-D-glucosamine(anhydrous)N-Acetylmuramyl-tetrapeptide  (all)
   Genes: mltF or mltC or slt or mltA or mltB or emtA

27. murein L,D-endopeptidase (murein3px3p) (periplasm) (MLDEP1pp)
   H2O + two disacharide linked murein units, tripeptide crosslinked tripeptide (A2pm->A2pm) (middle of chain) -> two linked disacharide tripeptide murein units (uncrosslinked, middle of chain)  (all)

28. murein lytic transglycosylase (murein3p3p) (periplasm) (MLTGY3pp)
   two linked disacharide tripeptide murein units (uncrosslinked, middle of chain) -> 2 N-Acetyl-D-glucosamine(anhydrous)N-Acetylmuramyl-tripeptide  (all)
   Genes: emtA or mltC or mltF or slt or mltA or mltB

29. murein L,D-endopeptidase (murein5px3p) (periplasm) (MLDEP2pp)
   H2O + two disacharide linked murein units, pentapeptide corsslinked tripeptide (A2pm->A2pm) (middle of chain) -> two linked disacharide pentapeptide and tripeptide murein units (uncrosslinked, middle of chain)  (all)